Glycine, serine and threonine metabolism in Saccharomyces cerevisiae S288C
Subsystem of Model Exported from COBRA Toolbox (hongzhonglu/yeast_GEM_multi_omics_analysis), a genome-scale metabolic model of Saccharomyces cerevisiae S288C. It holds 27 reactions and 22 genes.

reaction | equation | compartment | EC | gene rule | PMID
aspartate kinase | ATP + L-aspartate → 4-phospho-L-aspartate + ADP | cytoplasm | - | HOM3 | -
aspartate-semialdehyde dehydrogenase | 4-phospho-L-aspartate + H+ + NADPH → L-aspartate 4-semialdehyde + NADP(+) + phosphate | cytoplasm | - | HOM2 | -
homoserine dehydrogenase (NADH) | H+ + L-aspartate 4-semialdehyde + NADH → L-homoserine + NAD | cytoplasm | - | HOM6 | -
homoserine kinase | ATP + L-homoserine → ADP + H+ + O-phospho-L-homoserine | cytoplasm | - | THR1 | -
threonine synthase | H2O + O-phospho-L-homoserine → L-threonine + phosphate | cytoplasm | - | THR4 | -
L-threonine deaminase | L-threonine → 2-oxobutanoate + ammonium | cytoplasm | - | CHA1 | -
threonine aldolase | L-threonine → acetaldehyde + L-glycine | cytoplasm | - | GLY1 | -
glycine hydroxymethyltransferase | L-serine + THF ⇌ 5,10-methylenetetrahydrofolate + H2O + L-glycine | cytoplasm | - | SHM2 | -
homoserine dehydrogenase (NADP) | H+ + L-aspartate 4-semialdehyde + NADPH → L-homoserine + NADP(+) | cytoplasm | - | HOM6 | -
L-allo-threonine dehydrogenase | L-allothreonine + NADP(+) ⇌ H+ + L-2-amino-3-oxobutanoate + NADPH | cytoplasm | - | ORA1 | -
glycine C-acetyltransferase | CoA + L-2-amino-3-oxobutanoate → acetyl-CoA + L-glycine | cytoplasm | - | - | -
L-2-amino-3-oxobutanoate decarboxylation (spontaneous) | H+ + L-2-amino-3-oxobutanoate → aminoacetone + CO2 | cytoplasm | - | - | -
Aminoacetone:oxygen oxidoreductase(deaminating)(flavin-containing) | aminoacetone + H2O + oxygen → ammonium + hydrogen peroxide + methylglyoxal | cytoplasm | - | - | -
L-serine dehydrogenase | L-serine + NADP(+) → H+ + L-alpha-formylglycine + NADPH | cytoplasm | - | ORA1 | -
glycine hydroxymethyltransferase | L-serine + THF ⇌ 5,10-methylenetetrahydrofolate + H2O + L-glycine | cytoplasm | - | SHM1 | -
glycine cleavage system | L-glycine + NAD + THF → 5,10-methylenetetrahydrofolate + ammonium + CO2 + NADH | cytoplasm | - | GCV3 and GCV1 and LPD1 and GCV2 | -
glycine-cleavage complex (lipoamide) | dihydrolipoamide + NAD → H+ + lipoamide + NADH | cytoplasm | - | (GCV3 and GCV1 and LPD1 and GCV2) or (KGD2 and LPD1 and KGD1) | -
L-allo-threonine aldolase | L-allothreonine → acetaldehyde + L-glycine | cytoplasm | - | GLY1 | -
L-threonine deaminase | L-threonine → 2-oxobutanoate + ammonium | cytoplasm | - | ILV1 | -
phosphoglycerate dehydrogenase | 3-phosphonato-D-glycerate(3-) + NAD → 3-phospho-hydroxypyruvate + H+ + NADH | cytoplasm | - | SER3 or SER33 | -
phosphoserine transaminase | 3-phospho-hydroxypyruvate + L-glutamate → 2-oxoglutarate + 3-phospho-serine | cytoplasm | - | SER1 | -
phosphoglycerate dehydrogenase | NAD + 2-hydroxyglutarate ⇌ 2-oxoglutarate + H+ + NADH | cytoplasm | - | SER33 or SER3 | -
phosphoserine phosphatase (L-serine) | 3-phospho-serine + H2O → L-serine + phosphate | cytoplasm | - | SER2 | -
cystathionine beta-synthase | L-homocysteine + L-serine → H2O + L-cystathionine | cytoplasm | - | CYS4 | -
L-serine deaminase | L-serine → ammonium + pyruvate | cytoplasm | - | CHA1 | -
acid phosphatase / phosphotransferase | H2O + O-phospho-L-threonine → L-threonine + phosphate | cytoplasm | - | - | -
D-O-Phosphoserine phosphohydrolase | H2O + O-phosphonatooxy-D-serine(2-) ⇌ phosphate + D-Serine | cytoplasm | - | - | -

Genes: HOM3, HOM2, CYS4, GCV3, GCV1, LPD1, GCV2, SHM2, SHM1, KGD2, KGD1, HOM6, THR1, GLY1, ORA1, CHA1, ILV1, SER3, SER33, SER2, SER1, THR4